Aromatic Compounds Degradation, Nicotinic acid pathway in Pantoea dispersa
Subsystem of Pantoea.dispersa_23_model (LanCong07/maize), a genome-scale metabolic model of Pantoea dispersa. It holds 6 reactions and 1 gene.
The model file names no subsystems; reactions are grouped by the subsystem or pathway that their identifiers have in BiGG, VMH, KEGG or MetaCyc, so a group may be only a fragment of its pathway.

- Nicotinate + 0.5 O2 -> 6-Hydroxynicotinate in the cytosol. Nicotinic acid 6 Hydroxylase, encoded by bin1_fa_15. MetaNetX MNXR101859.
- 6-Hydroxynicotinate + 2 H+ + Nicotinamide adenine dinucleotide - reduced + O2 -> CO2 + 2,5-Dihydroxypyridine + H2O + Nicotinamide adenine dinucleotide in the cytosol. 6 hydroxynicotinic acid monooxygenase (EC 1.14.13.114), no gene assigned. Rhea 27333, 27334; KEGG R08764; MetaNetX MNXR95097.
- 2,5-Dihydroxypyridine + O2 -> H+ + N-Formyl maleamic acid in the cytosol. 2 5 dihydroxypyridine dioxygenase (EC 1.13.11.9), no gene assigned. Rhea 27522, 27523; KEGG R09125; MetaNetX MNXR103381.
- H2O + N-Formyl maleamic acid -> Formate + H+ + Maleamate in the cytosol. N Formyl maleate deformylase (EC 3.5.1.106), no gene assigned. Rhea 30843, 30844; KEGG R09126; MetaNetX MNXR101944.
- H2O + Maleamate -> Maleate + Ammonium in the cytosol. Pyrazinamidase (EC 3.5.1.107), no gene assigned. Rhea 27385, 27386; KEGG R03540; MetaNetX MNXR101345.
- Maleate <-> Fumarate in the cytosol. Maleate cis trans isomerase (EC 5.2.1.1), no gene assigned. Rhea 13169, 13170; KEGG R01087; MetaNetX MNXR101342.